Arginine and proline metabolism in an organism or community that the file does not name
Subsystem of model_acaldus2 (ruirnunes/MicrobialCommunity), a genome-scale metabolic model of an organism or community that the file does not name. It holds 8 reactions and 6 genes.

- NADPH + (S)-1-Pyrroline-5-carboxylate + H+ -> NADP+ + L-Proline in the cytoplasmic. (S)-1-Pyrroline-5-carboxylate + NADPH + H+ => L-Proline + NADP+ (EC 1.5.1.2), encoded by Atc_2607. KEGG R01251.
- (S)-1-Pyrroline-5-carboxylate + NADH + H+ -> NAD+ + L-Proline in the cytoplasmic. (S)-1-Pyrroline-5-carboxylate + NADH + H+ => L-Proline + NAD+ (EC 1.5.1.2), encoded by Atc_2607. KEGG R01248.
- NADP+ + (S)-1-Pyrroline-5-carboxylate + 2 H2O -> NADPH + L-Glutamate + H+ in the cytoplasmic. (S)-1-Pyrroline-5-carboxylate + NADP+ + 2 H2O => L-Glutamate + NADPH + H+ (EC 1.2.1.88), encoded by Atc_0948. KEGG R00708.
- ATP + L-Glutamate -> ADP + L-Glutamyl 5-phosphate in the cytoplasmic. ATP + L-Glutamate => ADP + L-Glutamyl 5-phosphate (EC 2.7.2.11), encoded by Atc_2700 or Atc_0142 or Atc_1715. KEGG R00239.
- NADPH + L-Glutamyl 5-phosphate + H+ -> L-Glutamate 5-semialdehyde + NADP+ + Orthophosphate in the cytoplasmic. L-Glutamyl 5-phosphate + NADPH + H+ => L-Glutamate 5-semialdehyde + Orthophosphate + NADP+ (EC 1.2.1.41), encoded by Atc_0418. KEGG R03313.
- L-Glutamate 5-semialdehyde <-> (S)-1-Pyrroline-5-carboxylate + H2O in the cytoplasmic. L-Glutamate 5-semialdehyde <=> (S)-1-Pyrroline-5-carboxylate + H2O, no gene assigned. KEGG R03314.
- (S)-1-Pyrroline-5-carboxylate + NAD+ + 2 H2O -> NADH + L-Glutamate + H+ in the cytoplasmic. (S)-1-Pyrroline-5-carboxylate + NAD+ + 2 H2O => L-Glutamate + NADH + H+ (EC 1.2.1.88), encoded by Atc_0948. KEGG R00707.
- L-Glutamate 5-semialdehyde + NAD+ + H2O <-> NADH + L-Glutamate + H+ in the cytoplasmic. L-Glutamate 5-semialdehyde + NAD+ + H2O <=> L-Glutamate + NADH + H+ (EC 1.2.1.88), encoded by Atc_0948. KEGG R00245.